Isoquinoline alkaloid biosynthesis in Acinetobacter baumannii (strain ACICU)
Subsystem of Path2Models BMID000000140255, a genome-scale metabolic model of Acinetobacter baumannii (strain ACICU). It holds 3 reactions and 7 genes.
The model assigns no subsystems; reactions are grouped by the KEGG pathway of their KEGG reaction, so a group may be only a fragment of its pathway. Arrows are two-way because the pipeline did not curate directions.

- 2-oxoglutarate + L-tyrosine zwitterion ⇌ 3-(4-hydroxyphenyl)pyruvate + L-glutamate in the intracellular. L-tyrosine:2-oxoglutarate aminotransferase (EC 2.6.1.1, 2.6.1.5, 2.6.1.57, 2.6.1.9), encoded by ACICU_02786 or ACICU_00633 or ACICU_00097 or MetaCyc_GI27_1543_MONOMER.
- H(+) + H2O + dioxygen + L-tyrosine zwitterion ⇌ H(+) + NH4(+) + 3-(4-hydroxyphenyl)pyruvate + hydrogen peroxide in the intracellular. L-Tyrosine:oxygen oxidoreductase (deaminating) (EC 1.4.3.2), encoded by ACICU_00097 or ACICU_00633 or ACICU_02786.
- H2O + dopamine + dioxygen ⇌ 3,4-dihydroxyphenylacetaldehyde + NH4(+) + hydrogen peroxide in the intracellular. 4-(2-Aminoethyl)-1,2-benzenediol:oxygen oxidoreductase(deaminating)(flavin-containing) (EC 1.4.3.21, 1.4.3.4, 1.4.3.6, 1.4.9.2), encoded by ACICU_01966 or MetaCyc_GI27_1858_MONOMER or MetaCyc_GI27_2004_MONOMER.

Genes: ACICU_02786, ACICU_00633, ACICU_00097, MetaCyc_GI27_1543_MONOMER, ACICU_01966, MetaCyc_GI27_1858_MONOMER, MetaCyc_GI27_2004_MONOMER